Cardiolipin Biosynthesis CL(i-14:0/19:0/i-22:0/24:0) (SMP0328260, PW333949)

Organism: Mus musculus
Category: Metabolite Pathway / Metabolic
Propagated by homology from PW247500

Summary:
Cardiolipin (CL) is an important component of the inner mitochondrial membrane where it constitutes about 20% of the total lipid composition. It is essential for the optimal function of numerous enzymes that are involved in mitochondrial energy metabolism (Wikipedia). Cardiolipin biosynthesis occurs mainly in the mitochondria, but there also exists an alternative synthesis route for CDP-diacylglycerol that takes place in the endoplasmic reticulum. This second route may supplement this pathway. All membrane-localized enzymes are coloured dark green in the image. First, dihydroxyacetone phosphate (or glycerone phosphate) from glycolysis is used by the cytosolic enzyme glycerol-3-phosphate dehydrogenase [NAD(+)] to synthesize sn-glycerol 3-phosphate. Second, the mitochondrial outer membrane enzyme glycerol-3-phosphate acyltransferase esterifies an acyl-group to the sn-1 position of sn-glycerol 3-phosphate to form 1-acyl-sn-glycerol 3-phosphate (lysophosphatidic acid or LPA). Third, the enzyme 1-acyl-sn-glycerol-3-phosphate acyltransferase converts LPA into phosphatidic acid (PA or 1,2-diacyl-sn-glycerol 3-phosphate) by esterifying an acyl-group to the sn-2 position of the glycerol backbone. PA is then transferred to the inner mitochondrial membrane to continue cardiolipin synthesis. Fourth, magnesium-dependent phosphatidate cytidylyltransferase catalyzes the conversion of PA into CDP-diacylglycerol. Fifth, CDP-diacylglycerol--glycerol-3-phosphate 3-phosphatidyltransferase synthesizes phosphatidylglycerophosphate (PGP). Sixth, phosphatidylglycerophosphatase and protein-tyrosine phosphatase dephosphorylates PGP to form phosphatidylglycerol (PG). Last, cardiolipin synthase catalyzes the synthesis of cardiolipin by transferring a phosphatidyl group from a second CDP-diacylglycerol to PG. It requires a divalent metal cation cofactor.

Reactions among these elements:
1. Dihydroxyacetone phosphate + NADH => Glycerol 3-phosphate + NAD; catalyst: Glycerol-3-phosphate dehydrogenase [NAD(+)], cytoplasmic (Gpd1)
2. Isotetradecanoyl-CoA + Glycerol 3-phosphate => Coenzyme A + LysoPA(i-14:0/0:0); catalyst: Glycerol-3-phosphate acyltransferase

Proteins:
Glycerol-3-phosphate dehydrogenase [NAD(+)], cytoplasmic (Gpd1, P13707); Glycerol-3-phosphate dehydrogenase [NAD(+)], cytoplasmic (Gpd1, Q5DTS5); 1-Acyl-sn-glycerol-3-phosphate acyltransferase epsilon (Agpat5, Q9D1E8); 1-acyl-sn-glycerol-3-phosphate acyltransferase epsilon (Agpat5, Q8CGN6); Phosphatidate cytidylyltransferase 2 (Cds2, Q99L43); Phosphatidate cytidylyltransferase 2 (Cds2, Q6NSU1); CDP-diacylglycerol--glycerol-3-phosphate 3-phosphatidyltransferase, mitochondrial (Pgs1, Q8BHF7); CDP-diacylglycerol--glycerol-3-phosphate 3-phosphatidyltransferase, mitochondrial (Pgs1, Q8R4R7); Phosphatidylglycerophosphatase and protein-tyrosine phosphatase 1 (Ptpmt1, Q66GT5); Phosphatidylglycerophosphatase and protein-tyrosine phosphatase 1 (Ptpmt1, Q9D622); Glycerol-3-phosphate acyltransferase; Cardiolipin synthase

Genes in the diagram:
Gpam, Crls1

Metabolites:
Coenzyme A; Cytidine monophosphate; Cytidine triphosphate; Dihydroxyacetone phosphate; Glycerol 3-phosphate; Hydrogen Ion; Isotetradecanoyl-CoA; LysoPA(i-14:0/0:0); NAD; NADH; Nonadecanoyl-CoA; PG(16:0/16:0); Phosphate; Pyrophosphate; Water

References:
PMID 3027100, PMID 3755721, PMID 3015943, PMID 1721057, PMID 16682971, PMID 16141072